prepared_model (Unsaif/metabolic_modelling_advancements): Fatty Acid Degradation
Organism: Pseudomonas putida KT2440
3 reactions and 4 genes.
The model file names no subsystems; reactions are grouped by the subsystem or pathway that their identifiers have in BiGG, VMH, KEGG or MetaCyc, so a group may be only a fragment of its pathway.

1. Fatty acid  CoA ligase  tetradecanoate (FACOAL140)
   ATP + CoA + Tetradecanoate (n-C14:0) => AMP + Diphosphate + Tetradecanoyl-CoA (n-C14:0CoA)  (cytosol)
   Genes: fadD-I or fadD-II
   MetaNetX MNXR99145

2. 3 hydroxyacyl CoA dehydratase  3 hydroxybutanoyl CoA (HBCE)
   (S)-3-Hydroxybutanoyl-CoA <=> (R)-3-Hydroxybutyryl-CoA  (cytosol)
   Genes: fadB

3. R hydroxy acyl CoA thioesterase  C40 (HBRCH)
   (R)-3-Hydroxybutyryl-CoA + H2O => (R)-3-Hydroxybutanoate + CoA + H+  (cytosol)
   Genes: tesB

Genes: fadD-I, fadD-II, tesB, fadB